Lysine metabolism in Trabulsiella guamensis ATCC 49490
Subsystem of AGORA 1.03 Trabulsiella guamensis ATCC 49490, a genome-scale metabolic model of Trabulsiella guamensis ATCC 49490. It holds 8 reactions and 10 genes.

1. Lysine biosynthesis AAA pathway 2/AcetylCoA to Lysine
   N2-Acetyl-L-aminoadipyl-delta-phosphate + Nicotinamide adenine dinucleotide phosphate - reduced → N2-Acetyl-L-aminoadipate semialdehyde + Nicotinamide adenine dinucleotide phosphate + hydrogenphosphate  (cytosol)
   Genes: g.244739.CDS.3807 or g.244739.CDS.2860

2. L-2-Amino-6-oxopimelate conversion to 2,3,4,5-Tetrahydrodipicolinate (spontaneous)
   L-2-Amino-6-oxopimelate → Water + proton + 2,3,4,5-Tetrahydrodipicolinate  (cytosol)
   Genes: unknown gene

3. tetrahydrodipicolinate succinylase, EC 2.3.1.117
   Water + Succinyl-CoA + 2,3,4,5-Tetrahydrodipicolinate → Coenzyme A + N-Succinyl-2-L-amino-6-oxoheptanedioate  (cytosol)
   Genes: g.244739.CDS.1593 or g.244739.CDS.1593

4. succinyldiaminopimelate transaminase, EC 2.6.1.17
   2-Oxoglutarate + N-Succinyl-LL-2,6-diaminoheptanedioate ⇌ L-glutamate(1-) + N-Succinyl-2-L-amino-6-oxoheptanedioate  (cytosol)
   Genes: g.244739.CDS.3558

5. succinyl-diaminopimelate desuccinylase, EC 3.5.1.18
   Water + N-Succinyl-LL-2,6-diaminoheptanedioate → LL-2,6-Diaminoheptanedioate + Succinate  (cytosol)
   Genes: g.244739.CDS.2028

6. diaminopimelate epimerase, EC 5.1.1.7
   LL-2,6-Diaminoheptanedioate ⇌ meso-2,6-Diaminoheptanedioate  (cytosol)
   Genes: g.244739.CDS.3571

7. diaminopimelate decarboxylase, EC 4.1.1.20
   meso-2,6-Diaminoheptanedioate + proton → carbon dioxide + L-lysinium(1+)  (cytosol)
   Genes: g.244739.CDS.2498

8. lysine decarboxylase, EC 4.1.1.18
   proton + L-lysinium(1+) → 1,5-Diaminopentane + carbon dioxide  (cytosol)
   Genes: g.244739.CDS.2534 or g.244739.CDS.2932 or g.244739.CDS.1703